Microbial metabolism in diverse environments - Pseudomonas fulva (part 2 of 2)
KEGG pathway pfv01120
Organism: Pseudomonas fulva (Prokaryotes > Bacteria > other Gammaproteobacteria > Pseudomonas)
Derived from the reference map by orthology, which does not show that the pathway is active here.

Further reactions:
* 2-Oxoglutarate <=> Succinyl-CoA. 2-Oxoglutarate + CoA + NAD+ <=> Succinyl-CoA + CO2 + NADH + H+ (R08549, EC 1.2.1.105). Catalysed by 2-oxoglutarate dehydrogenase E1 component: Psefu_2493; dihydrolipoyl dehydrogenase: Psefu_2491; 2-oxoglutarate dehydrogenase E2 component (dihydrolipoamide succinyltransferase): Psefu_2492.
* 4-Aminobutanoate <=> Succinate semialdehyde. 4-Aminobutanoate + 2-Oxoglutarate <=> Succinate semialdehyde + L-Glutamate (R01648, EC 2.6.1.19). Catalysed by 4-aminobutyrate aminotransferase / (S)-3-amino-2-methylpropionate transaminase / 5-aminovalerate transaminase: Psefu_1098; 5-aminovalerate/4-aminobutyrate aminotransferase: Psefu_0220.
* L-Glutamate <=> L-Glutamyl-tRNA(Glu). tRNA(Glu) + L-Glutamate + ATP <=> L-Glutamyl-tRNA(Glu) + Diphosphate + AMP (R05578, EC 6.1.1.17). Catalysed by glutamyl-tRNA synthetase: Psefu_3083.
* L-Glutamyl-tRNA(Glu) <=> (S)-4-Amino-5-oxopentanoate. L-Glutamyl-tRNA(Glu) + NADPH + H+ <=> (S)-4-Amino-5-oxopentanoate + tRNA(Glu) + NADP+ (R04109, EC 1.2.1.70). Catalysed by glutamyl-tRNA reductase: Psefu_0925.
* (S)-4-Amino-5-oxopentanoate <=> 5-Aminolevulinate. 5-Aminolevulinate <=> (S)-4-Amino-5-oxopentanoate (R02272, EC 5.4.3.8). Catalysed by glutamate-1-semialdehyde 2,1-aminomutase: Psefu_1211, Psefu_2354, Psefu_3449.
* 5-Aminolevulinate <=> Porphobilinogen. 2 5-Aminolevulinate <=> Porphobilinogen + 2 H2O (R00036, EC 4.2.1.24). Catalysed by porphobilinogen synthase: Psefu_4202.
* Porphobilinogen <=> Hydroxymethylbilane. 4 Porphobilinogen + H2O <=> Hydroxymethylbilane + 4 Ammonia (R00084, EC 2.5.1.61). Catalysed by hydroxymethylbilane synthase: Psefu_0400.
* Hydroxymethylbilane <=> Uroporphyrinogen III. Hydroxymethylbilane <=> Uroporphyrinogen III + H2O (R03165, EC 4.2.1.75). Catalysed by uroporphyrinogen-III synthase: Psefu_0401.
* Uroporphyrinogen III <=> Precorrin 2. 2 S-Adenosyl-L-methionine + Uroporphyrinogen III <=> 2 S-Adenosyl-L-homocysteine + Precorrin 2 (R03194, EC 2.1.1.107). Catalysed by uroporphyrin-III C-methyltransferase / precorrin-2 dehydrogenase / sirohydrochlorin ferrochelatase: Psefu_2338; uroporphyrin-III C-methyltransferase: Psefu_3355; uroporphyrin-III C-methyltransferase: Psefu_0402.
* Precorrin 2 <=> Sirohydrochlorin. Precorrin 2 + NAD+ <=> Sirohydrochlorin + NADH + H+ (R03947, EC 1.3.1.76). Catalysed by uroporphyrin-III C-methyltransferase / precorrin-2 dehydrogenase / sirohydrochlorin ferrochelatase: Psefu_2338.
* Isocitrate <=> Glyoxylate. Isocitrate <=> Succinate + Glyoxylate (R00479, EC 4.1.3.1). Catalysed by isocitrate/methylisocitrate lyase: Psefu_2316.
* 3-Phospho-D-glycerate <=> 3-Phosphonooxypyruvate. 3-Phospho-D-glycerate + NAD+ <=> 3-Phosphonooxypyruvate + NADH + H+ (R01513, EC 1.1.1.95). Catalysed by D-3-phosphoglycerate dehydrogenase / 2-oxoglutarate reductase: Psefu_1698, Psefu_4293.
* D-Ribose 5-phosphate <=> 5-Phospho-alpha-D-ribose 1-diphosphate. ATP + D-Ribose 5-phosphate <=> AMP + 5-Phospho-alpha-D-ribose 1-diphosphate (R01049, EC 2.7.6.1). Catalysed by ribose-phosphate pyrophosphokinase: Psefu_0921.
* L-Serine <=> O-Acetyl-L-serine. L-Serine + Acetyl-CoA <=> O-Acetyl-L-serine + CoA (R00586, EC 2.3.1.30). Catalysed by serine O-acetyltransferase: Psefu_1809, Psefu_3305.
* Hydrogen sulfide + O-Acetyl-L-serine <=> Acetate + L-Cysteine. O-Acetyl-L-serine + Hydrogen sulfide <=> L-Cysteine + Acetate (R00897, EC 2.5.1.47). Catalysed by cysteine synthase: Psefu_1909.
* L-Serine <=> 5,10-Methylenetetrahydromethanopterin. L-Serine + 5,6,7,8-Tetrahydromethanopterin <=> 5,10-Methylenetetrahydromethanopterin + Glycine + H2O (R09099, EC 2.1.2.1). Catalysed by glycine hydroxymethyltransferase: Psefu_2155, Psefu_3733, Psefu_4229.
* 2-Phospho-D-glycerate <=> 3-Phospho-D-glycerate (R01518, EC 5.4.2.12). Catalysed by 2,3-bisphosphoglycerate-independent phosphoglycerate mutase: Psefu_3906.
* alpha-D-Glucose 6-phosphate <=> beta-D-Fructose 6-phosphate (R02740, EC 5.3.1.9). Catalysed by glucose-6-phosphate isomerase: Psefu_0953, Psefu_4331.
* Toluate <=> cis-1,2-Dihydroxy-4-methylcyclohexa-3,5-diene-1-carboxylate. Toluate + Oxygen + NADPH + H+ <=> cis-1,2-Dihydroxy-4-methylcyclohexa-3,5-diene-1-carboxylate + NADP+ (R05291, EC 1.14.12.-). Catalysed by benzoate/toluate 1,2-dioxygenase subunit alpha: Psefu_2023; benzoate/toluate 1,2-dioxygenase subunit beta: Psefu_2024; benzoate/toluate 1,2-dioxygenase reductase component: Psefu_2025.
* cis-1,2-Dihydroxy-4-methylcyclohexa-3,5-diene-1-carboxylate <=> 4-Methylcatechol. cis-1,2-Dihydroxy-4-methylcyclohexa-3,5-diene-1-carboxylate + NADP+ <=> 4-Methylcatechol + CO2 + NADPH + H+ (R05293, EC 1.3.1.67). Catalysed by dihydroxycyclohexadiene carboxylate dehydrogenase: Psefu_2026.
* Homogentisate <=> 4-Maleylacetoacetate. Homogentisate + Oxygen <=> 4-Maleylacetoacetate (R02519, EC 1.13.11.5). Catalysed by homogentisate 1,2-dioxygenase: Psefu_2767.
* 4-Maleylacetoacetate <=> 4-Fumarylacetoacetate (R03181, EC 5.2.1.2). Catalysed by maleylacetoacetate isomerase: Psefu_2765.
* 3-Fumarylpyruvate <=> Fumarate + Pyruvate. 3-Fumarylpyruvate + H2O <=> Fumarate + Pyruvate (R01085, EC 3.7.1.20). Catalysed by fumarylpyruvate hydrolase: Psefu_2211.
* 4-Hydroxybenzoate <=> Phenol. 4-Hydroxybenzoate <=> Phenol + CO2 (R01238, EC 4.1.1.61). Catalysed by flavin prenyltransferase: Psefu_0750.
* 3,4-Dihydroxybenzoate <=> 3-Carboxy-cis,cis-muconate. 3,4-Dihydroxybenzoate + Oxygen <=> 3-Carboxy-cis,cis-muconate (R01631, EC 1.13.11.3). Catalysed by protocatechuate 3,4-dioxygenase, alpha subunit: Psefu_2781; protocatechuate 3,4-dioxygenase, beta subunit: Psefu_2782.
* 4-Hydroxybenzoate <=> 3,4-Dihydroxybenzoate. 4-Hydroxybenzoate + Oxygen + NADPH + H+ <=> 3,4-Dihydroxybenzoate + NADP+ + H2O (R01298, EC 1.14.13.2). Catalysed by p-hydroxybenzoate 3-monooxygenase: Psefu_4056.
* 4-Hydroxybenzoate <=> 4-Hydroxybenzoyl-CoA. 4-Hydroxybenzoyl-CoA + H2O <=> 4-Hydroxybenzoate + CoA (R01301, EC 3.1.2.23). Catalysed by 4-hydroxybenzoyl-CoA thioesterase: Psefu_1530.
* Benzoate <=> (1R,6S)-1,6-Dihydroxycyclohexa-2,4-diene-1-carboxylate. Benzoate + NADPH + H+ + Oxygen <=> (1R,6S)-1,6-Dihydroxycyclohexa-2,4-diene-1-carboxylate + NADP+ (R05622, EC 1.14.12.10). Catalysed by benzoate/toluate 1,2-dioxygenase subunit alpha: Psefu_2023; benzoate/toluate 1,2-dioxygenase subunit beta: Psefu_2024; benzoate/toluate 1,2-dioxygenase reductase component: Psefu_2025.
* Formaldehyde <=> Formate. Formaldehyde + NAD+ + H2O <=> Formate + NADH + H+ (R00604, EC 1.2.1.46). Catalysed by glutathione-independent formaldehyde dehydrogenase: Psefu_4223.
* S-(Hydroxymethyl)glutathione <=> S-Formylglutathione. S-(Hydroxymethyl)glutathione + NAD+ <=> S-Formylglutathione + NADH + H+ (R06983, EC 1.1.1.284). Catalysed by S-(hydroxymethyl)glutathione dehydrogenase / alcohol dehydrogenase: Psefu_3407.
* S-Formylglutathione <=> Formate. S-Formylglutathione + H2O <=> Formate + Glutathione (R00527, EC 3.1.2.12). Catalysed by S-formylglutathione hydrolase: Psefu_3406.
* 3-Hydroxybenzaldehyde <=> 3-Hydroxybenzoate. 3-Hydroxybenzaldehyde + NAD+ + H2O <=> 3-Hydroxybenzoate + NADH + H+ (R07667, EC 1.2.1.28). Catalysed by benzaldehyde dehydrogenase (NAD): Psefu_4349.
* 4-Hydroxybenzaldehyde <=> 4-Hydroxybenzoate. 4-Hydroxybenzaldehyde + NAD+ + H2O <=> 4-Hydroxybenzoate + NADH + H+ (R01293, EC 1.2.1.28). Catalysed by benzaldehyde dehydrogenase (NAD): Psefu_4349.
* D-Gluconic acid <=> 6-Phospho-D-gluconate. ATP + D-Gluconic acid <=> ADP + 6-Phospho-D-gluconate (R01737, EC 2.7.1.12). Catalysed by gluconokinase: Psefu_2363.
* D-Gluconic acid <=> 2-Keto-D-gluconic acid. D-Gluconic acid + FAD <=> 2-Keto-D-gluconic acid + FADH2 (R01741, EC 1.1.99.3). Catalysed by gluconate 2-dehydrogenase alpha chain: Psefu_0559; gluconate 2-dehydrogenase gamma chain: Psefu_0560.
* L-Aspartate 4-semialdehyde <=> (2S,4S)-4-Hydroxy-2,3,4,5-tetrahydrodipicolinate. L-Aspartate 4-semialdehyde + Pyruvate <=> (2S,4S)-4-Hydroxy-2,3,4,5-tetrahydrodipicolinate + H2O (R10147, EC 4.3.3.7). Catalysed by 4-hydroxy-tetrahydrodipicolinate synthase: Psefu_0075, Psefu_1545, Psefu_1891.
* 5-Hydroxyectoine <=> (2S,3S)-2-Acetamido-3-hydroxy-4-aminobutyrate. 5-Hydroxyectoine + H2O <=> (2S,3S)-2-Acetamido-3-hydroxy-4-aminobutyrate (R13638, EC 3.5.4.44). Catalysed by ectoine hydrolase: Psefu_0029.
* (2S,3S)-2-Acetamido-3-hydroxy-4-aminobutyrate <=> 4-Amino-L-allothreonine. (2S,3S)-2-Acetamido-3-hydroxy-4-aminobutyrate + H2O <=> 4-Amino-L-allothreonine + Acetate (R13639, EC 3.5.1.125). Catalysed by N2-acetyl-L-2,4-diaminobutanoate deacetylase: Psefu_0030.
* 3-Hydroxypimeloyl-CoA <=> 3-Oxopimeloyl-CoA. 3-Hydroxypimeloyl-CoA + NAD+ <=> 3-Oxopimeloyl-CoA + NADH + H+ (R05305, EC 1.1.1.35). Catalysed by 3-hydroxyacyl-CoA dehydrogenase / enoyl-CoA hydratase / 3-hydroxybutyryl-CoA epimerase / enoyl-CoA isomerase: Psefu_2918; 3-hydroxyacyl-CoA dehydrogenase: Psefu_1300.
* 3-Oxopimeloyl-CoA <=> Glutaryl-CoA. 3-Oxopimeloyl-CoA + CoA <=> Glutaryl-CoA + Acetyl-CoA (R05586, EC 2.3.1.16). Catalysed by acetyl-CoA acyltransferase: Psefu_2917.
* Xanthine <=> Urate. Xanthine + NAD+ + H2O <=> Urate + NADH + H+ (R02103, EC 1.17.1.4). Catalysed by xanthine dehydrogenase YagR molybdenum-binding subunit: Psefu_3530; xanthine dehydrogenase YagS FAD-binding subunit: Psefu_3531; xanthine dehydrogenase YagT iron-sulfur-binding subunit: Psefu_3532.
* Ammonia <=> L-Glutamine. ATP + L-Glutamate + Ammonia <=> ADP + Orthophosphate + L-Glutamine (R00253, EC 6.3.1.2). Catalysed by glutamine synthetase: Psefu_0225, Psefu_0362, Psefu_0363, Psefu_1007, Psefu_1212, Psefu_1404, Psefu_3896.
* Acrylic acid <=> Propenoyl-CoA. Acetyl-CoA + Acrylic acid <=> Acetate + Propenoyl-CoA (R05509, EC 2.8.3.12). Catalysed by glutaconate CoA-transferase, subunit A: Psefu_2035; glutaconate CoA-transferase, subunit B: Psefu_2036.
* Acrylic acid <=> Acrylamide. Acrylic acid + Ammonia <=> Acrylamide + H2O (R05551, EC 3.5.1.4). Catalysed by amidase: Psefu_0800, Psefu_1213, Psefu_2979, Psefu_3748.
* 3'-Phosphoadenylyl sulfate <=> Adenylyl sulfate. 3'-Phosphoadenylyl sulfate + H2O <=> Adenylyl sulfate + Orthophosphate (R00508, EC 3.1.3.7). Catalysed by 3'(2'), 5'-bisphosphate nucleotidase: Psefu_4069.
* O-Succinyl-L-homoserine + Hydrogen sulfide <=> L-Homocysteine + Succinate (R01288, EC 2.5.1.-). Catalysed by O-succinylhomoserine sulfhydrylase: Psefu_3062.
* Thiosulfate <=> Sulfite. Thiosulfate + Cyanide ion <=> Sulfite + Thiocyanate (R01931, EC 2.8.1.1). Catalysed by thiosulfate/3-mercaptopyruvate sulfurtransferase: Psefu_2460, Psefu_4119; thiosulfate sulfurtransferase: Psefu_3949.
* Parapyruvate <=> Pyruvate. Parapyruvate <=> 2 Pyruvate (R00008, EC 4.1.3.17). Catalysed by 4-hydroxy-4-methyl-2-oxoglutarate aldolase: Psefu_2375.
* D-Glucose 1-phosphate <=> UDP-glucose. UTP + D-Glucose 1-phosphate <=> Diphosphate + UDP-glucose (R00289, EC 2.7.7.9). Catalysed by UTP--glucose-1-phosphate uridylyltransferase: Psefu_2399, Psefu_2420.
* UDP-glucose <=> UDP-glucuronate. UDP-glucose + H2O + 2 NAD+ <=> UDP-glucuronate + 2 NADH + 2 H+ (R00286, EC 1.1.1.22). Catalysed by UDPglucose 6-dehydrogenase: Psefu_1691.
* 4-Carboxy-4-hydroxy-2-oxoadipate <=> Pyruvate + Oxaloacetate. 4-Carboxy-4-hydroxy-2-oxoadipate <=> Oxaloacetate + Pyruvate (R00350, EC 4.1.3.17). Catalysed by 4-hydroxy-4-methyl-2-oxoglutarate aldolase: Psefu_2375.
* O-Phospho-L-serine <=> L-Serine. O-Phospho-L-serine + H2O <=> L-Serine + Orthophosphate (R00582, EC 3.1.3.3). Catalysed by phosphoserine phosphatase: Psefu_4123.
* (R)-Lactate <=> Pyruvate. (R)-Lactate + NAD+ <=> Pyruvate + NADH + H+ (R00704, EC 1.1.1.28). Catalysed by D-lactate dehydrogenase (quinone): Psefu_3612.
* Ethanol <=> Acetaldehyde. Ethanol + NADP+ <=> Acetaldehyde + NADPH + H+ (R00746, EC 1.1.1.2). Catalysed by alcohol dehydrogenase (NADP+): Psefu_1402.
* Ethanol <=> Acetaldehyde. Ethanol + NAD+ <=> Acetaldehyde + NADH + H+ (R00754, EC 1.1.1.1). Catalysed by S-(hydroxymethyl)glutathione dehydrogenase / alcohol dehydrogenase: Psefu_3407; alcohol dehydrogenase, propanol-preferring: Psefu_4382.
* D-Fructose 1-phosphate <=> Glycerone phosphate. D-Fructose 1-phosphate <=> Glycerone phosphate + D-Glyceraldehyde (R02568, EC 4.1.2.13). Catalysed by fructose-bisphosphate aldolase, class II: Psefu_0349.
* alpha-D-Glucose <=> beta-D-Glucose (R01602, EC 5.1.3.3). Catalysed by aldose 1-epimerase: Psefu_0128, Psefu_0979.
* beta-D-Glucose <=> D-Glucono-1,5-lactone. beta-D-Glucose + NAD+ <=> D-Glucono-1,5-lactone + NADH + H+ (R01520, EC 1.1.1.47). Catalysed by glucose 1-dehydrogenase: Psefu_3139.
* D-Glucono-1,5-lactone <=> D-Gluconic acid. D-Glucono-1,5-lactone + H2O <=> D-Gluconic acid (R01519, EC 3.1.1.17). Catalysed by gluconolactonase: Psefu_1766.
* beta-D-Glucose <=> D-Glucono-1,5-lactone. beta-D-Glucose + NADP+ <=> D-Glucono-1,5-lactone + NADPH + H+ (R01521, EC 1.1.1.47). Catalysed by glucose 1-dehydrogenase: Psefu_3139.
* beta-D-Glucose <=> beta-D-Glucose 6-phosphate. ATP + beta-D-Glucose <=> ADP + beta-D-Glucose 6-phosphate (R01600, EC 2.7.1.2). Catalysed by glucokinase: Psefu_2059.
* alpha-D-Glucose <=> alpha-D-Glucose 6-phosphate. ATP + alpha-D-Glucose <=> ADP + alpha-D-Glucose 6-phosphate (R01786, EC 2.7.1.2). Catalysed by glucokinase: Psefu_2059.
* D-Glucose 1-phosphate <=> alpha-D-Glucose 6-phosphate (R00959, EC 5.4.2.2). Catalysed by phosphoglucomutase: Psefu_1802; phosphomannomutase / phosphoglucomutase: Psefu_4306.
* Butanoyl-CoA <=> Crotonoyl-CoA. Butanoyl-CoA + NAD+ <=> Crotonoyl-CoA + NADH + H+ (R01171, EC 1.3.1.44). Catalysed by enoyl-[acyl-carrier protein] reductase / trans-2-enoyl-CoA reductase (NAD+): Psefu_1652.
* Benzoyl phosphate <=> Benzoate. Benzoyl phosphate + H2O <=> Benzoate + Orthophosphate (R01421, EC 3.6.1.7). Catalysed by acylphosphatase: Psefu_1516.
* Pyridoxamine <=> Pyridoxal. Pyridoxamine + H2O + Oxygen <=> Pyridoxal + Ammonia + Hydrogen peroxide (R01710, EC 1.4.3.5). Catalysed by pyridoxamine 5'-phosphate oxidase: Psefu_3337.
* Pyridoxine <=> Pyridoxal. Pyridoxine + Oxygen <=> Pyridoxal + Hydrogen peroxide (R01711, EC 1.4.3.5). Catalysed by pyridoxamine 5'-phosphate oxidase: Psefu_3337.
* L-Homoserine <=> O-Phospho-L-homoserine. ATP + L-Homoserine <=> ADP + O-Phospho-L-homoserine (R01771, EC 2.7.1.39). Catalysed by homoserine kinase type II: Psefu_4315.
* O-Phospho-L-homoserine <=> L-Threonine. O-Phospho-L-homoserine + H2O <=> L-Threonine + Orthophosphate (R01466, EC 4.2.3.1). Catalysed by threonine synthase: Psefu_1049.
* L-Threonine <=> Glycine. L-Threonine <=> Glycine + Acetaldehyde (R00751, EC 4.1.2.48). Catalysed by threonine aldolase: Psefu_3127, Psefu_4232.
* L-Homoserine <=> L-Aspartate 4-semialdehyde. L-Homoserine + NAD+ <=> L-Aspartate 4-semialdehyde + NADH + H+ (R01773, EC 1.1.1.3). Catalysed by homoserine dehydrogenase: Psefu_1048.
* L-Homoserine <=> L-Aspartate 4-semialdehyde. L-Homoserine + NADP+ <=> L-Aspartate 4-semialdehyde + NADPH + H+ (R01775, EC 1.1.1.3). Catalysed by homoserine dehydrogenase: Psefu_1048.
* L-Homoserine <=> O-Succinyl-L-homoserine. Succinyl-CoA + L-Homoserine <=> CoA + O-Succinyl-L-homoserine (R01777, EC 2.3.1.46). Catalysed by homoserine O-acetyltransferase/O-succinyltransferase: Psefu_0302.
* epsilon-Caprolactone <=> 6-Hydroxyhexanoic acid. epsilon-Caprolactone + H2O <=> 6-Hydroxyhexanoic acid (R03751, EC 3.1.1.17). Catalysed by gluconolactonase: Psefu_1766.
* N-Succinyl-LL-2,6-diaminoheptanedioate <=> LL-2,6-Diaminoheptanedioate. N-Succinyl-LL-2,6-diaminoheptanedioate + H2O <=> Succinate + LL-2,6-Diaminoheptanedioate (R02734, EC 3.5.1.18). Catalysed by succinyl-diaminopimelate desuccinylase: Psefu_3472.
* LL-2,6-Diaminoheptanedioate <=> meso-2,6-Diaminoheptanedioate (R02735, EC 5.1.1.7). Catalysed by diaminopimelate epimerase: Psefu_0381.
* meso-2,6-Diaminoheptanedioate <=> L-Lysine. meso-2,6-Diaminoheptanedioate <=> L-Lysine + CO2 (R00451, EC 4.1.1.20). Catalysed by diaminopimelate decarboxylase: Psefu_0382, Psefu_2385.
* 4-Hydroxy-3-methoxy-benzaldehyde <=> Vanillate. 4-Hydroxy-3-methoxy-benzaldehyde + NAD+ + H2O <=> Vanillate + NADH + H+ (R05699, EC 1.2.1.67). Catalysed by vanillin dehydrogenase: Psefu_4044.
* Vanillate <=> 3,4-Dihydroxybenzoate. Vanillate + Oxygen + NADH + H+ <=> 3,4-Dihydroxybenzoate + NAD+ + H2O + Formaldehyde (R05274, EC 1.14.13.82). Catalysed by vanillate monooxygenase: Psefu_4050; vanillate monooxygenase ferredoxin subunit: Psefu_4051.
* L-Fuculose 1-phosphate <=> (S)-Lactaldehyde + Glycerone phosphate. L-Fuculose 1-phosphate <=> Glycerone phosphate + (S)-Lactaldehyde (R02262, EC 4.1.2.17). Catalysed by L-fuculose-phosphate aldolase: Psefu_2353.
* D-Fructose <=> D-Fructose 1-phosphate. Protein N(pi)-phospho-L-histidine + D-Fructose <=> Protein histidine + D-Fructose 1-phosphate (R03232, EC 2.7.1.202). Catalysed by fructose PTS system EIIBC or EIIC component: Psefu_0608.
* 2-Carboxy-2,5-dihydro-5-oxofuran-2-acetate <=> 3-Carboxy-cis,cis-muconate (R03307, EC 5.5.1.2). Catalysed by 3-carboxy-cis,cis-muconate cycloisomerase: Psefu_2039.
* 2-Carboxy-2,5-dihydro-5-oxofuran-2-acetate <=> 2-Oxo-2,3-dihydrofuran-5-acetate. 2-Carboxy-2,5-dihydro-5-oxofuran-2-acetate <=> 2-Oxo-2,3-dihydrofuran-5-acetate + CO2 (R03470, EC 4.1.1.44). Catalysed by 4-carboxymuconolactone decarboxylase: Psefu_0094, Psefu_1111, Psefu_2041.
* 3-Hydroxy-3-(4-methylpent-3-en-1-yl)glutaryl-CoA <=> 7-Methyl-3-oxo-6-octenoyl-CoA. 3-Hydroxy-3-(4-methylpent-3-en-1-yl)glutaryl-CoA <=> 7-Methyl-3-oxo-6-octenoyl-CoA + Acetate (R08090, EC 4.1.3.4). Catalysed by hydroxymethylglutaryl-CoA lyase: Psefu_1716, Psefu_2649.
* 7-Methyl-3-oxo-6-octenoyl-CoA <=> 5-Methylhex-4-enoyl-CoA + Acetyl-CoA. 7-Methyl-3-oxo-6-octenoyl-CoA + CoA <=> 5-Methylhex-4-enoyl-CoA + Acetyl-CoA (R08091, EC 2.3.1.16). Catalysed by acetyl-CoA acyltransferase: Psefu_2917.
* (2E)-5-Methylhexa-2,4-dienoyl-CoA <=> 3-Hydroxy-5-methylhex-4-enoyl-CoA. (2E)-5-Methylhexa-2,4-dienoyl-CoA + H2O <=> 3-Hydroxy-5-methylhex-4-enoyl-CoA (R08093, EC 4.2.1.17). Catalysed by 3-hydroxyacyl-CoA dehydrogenase / enoyl-CoA hydratase / 3-hydroxybutyryl-CoA epimerase / enoyl-CoA isomerase: Psefu_2918.
* 3-Hydroxy-5-methylhex-4-enoyl-CoA <=> 5-Methyl-3-oxo-4-hexenoyl-CoA. 3-Hydroxy-5-methylhex-4-enoyl-CoA + NAD+ <=> 5-Methyl-3-oxo-4-hexenoyl-CoA + NADH + H+ (R08094, EC 1.1.1.35). Catalysed by 3-hydroxyacyl-CoA dehydrogenase / enoyl-CoA hydratase / 3-hydroxybutyryl-CoA epimerase / enoyl-CoA isomerase: Psefu_2918.
* 5-Methyl-3-oxo-4-hexenoyl-CoA <=> 3-Methylcrotonyl-CoA. 5-Methyl-3-oxo-4-hexenoyl-CoA + CoA <=> 3-Methylcrotonyl-CoA + Acetyl-CoA (R08095, EC 2.3.1.16). Catalysed by acetyl-CoA acyltransferase: Psefu_2917.
* O-Phospho-L-serine <=> 3-Phosphonooxypyruvate. O-Phospho-L-serine + 2-Oxoglutarate <=> 3-Phosphonooxypyruvate + L-Glutamate (R04173, EC 2.6.1.52). Catalysed by phosphoserine aminotransferase: Psefu_2017.
* 2,3,4,5-Tetrahydrodipicolinate <=> (2S,4S)-4-Hydroxy-2,3,4,5-tetrahydrodipicolinate. 2,3,4,5-Tetrahydrodipicolinate + NAD+ + H2O <=> (2S,4S)-4-Hydroxy-2,3,4,5-tetrahydrodipicolinate + NADH + H+ (R04198, EC 1.17.1.8). Catalysed by 4-hydroxy-tetrahydrodipicolinate reductase: Psefu_3599.
* 2,3,4,5-Tetrahydrodipicolinate <=> (2S,4S)-4-Hydroxy-2,3,4,5-tetrahydrodipicolinate. 2,3,4,5-Tetrahydrodipicolinate + NADP+ + H2O <=> (2S,4S)-4-Hydroxy-2,3,4,5-tetrahydrodipicolinate + NADPH + H+ (R04199, EC 1.17.1.8). Catalysed by 4-hydroxy-tetrahydrodipicolinate reductase: Psefu_3599.
* 3-Chloro-cis,cis-muconate <=> Protoanemonin. 3-Chloro-cis,cis-muconate <=> Protoanemonin + Hydrochloric acid + CO2 (R05390, EC 5.5.1.1). Catalysed by muconate cycloisomerase: Psefu_2031.
* Protoanemonin <=> cis-Acetylacrylate. Protoanemonin + H2O <=> cis-Acetylacrylate (R05510, EC 3.1.1.45). Catalysed by carboxymethylenebutenolidase: Psefu_0745.
* 2,3,4,5-Tetrahydrodipicolinate <=> N-Succinyl-2-L-amino-6-oxoheptanedioate. Succinyl-CoA + 2,3,4,5-Tetrahydrodipicolinate + H2O <=> CoA + N-Succinyl-2-L-amino-6-oxoheptanedioate (R04365, EC 2.3.1.117). Catalysed by 2,3,4,5-tetrahydropyridine-2,6-dicarboxylate N-succinyltransferase: Psefu_3467.
* N-Succinyl-LL-2,6-diaminoheptanedioate <=> N-Succinyl-2-L-amino-6-oxoheptanedioate. N-Succinyl-LL-2,6-diaminoheptanedioate + 2-Oxoglutarate <=> N-Succinyl-2-L-amino-6-oxoheptanedioate + L-Glutamate (R04475, EC 2.6.1.17). Catalysed by acetylornithine/N-succinyldiaminopimelate aminotransferase: Psefu_1234; N-succinyldiaminopimelate aminotransferase: Psefu_3436.
* cis-4-Carboxymethylenebut-2-en-4-olide <=> 2-Maleylacetate. cis-4-Carboxymethylenebut-2-en-4-olide + H2O <=> 2-Maleylacetate (R03893, EC 3.1.1.45). Catalysed by carboxymethylenebutenolidase: Psefu_0745.
* Chloroacetaldehyde <=> Chloroacetic acid. Chloroacetaldehyde + NAD+ + H2O <=> Chloroacetic acid + NADH + H+ (R05286, EC 1.2.1.3). Catalysed by aldehyde dehydrogenase (NAD+): Psefu_2044, Psefu_2050.
* 4-Methylmuconolactone <=> 3-Methyl-cis,cis-hexadienedioate (R05300, EC 5.5.1.1). Catalysed by muconate cycloisomerase: Psefu_2031.
* trans-3-Chloro-2-propene-1-ol <=> trans-3-Chloroallyl aldehyde. trans-3-Chloro-2-propene-1-ol + NAD+ <=> trans-3-Chloroallyl aldehyde + NADH + H+ (R05233, EC 1.1.1.1). Catalysed by S-(hydroxymethyl)glutathione dehydrogenase / alcohol dehydrogenase: Psefu_3407; alcohol dehydrogenase, propanol-preferring: Psefu_4382.
* trans-3-Chloroallyl aldehyde <=> trans-3-Chloroacrylic acid. trans-3-Chloroallyl aldehyde + H2O <=> trans-3-Chloroacrylic acid + 2 H+ (R05237, EC 1.2.1.3). Catalysed by aldehyde dehydrogenase (NAD+): Psefu_2044, Psefu_2050.
* cis-3-Chloro-2-propene-1-ol <=> cis-3-Chloroallyl aldehyde. cis-3-Chloro-2-propene-1-ol + NAD+ <=> cis-3-Chloroallyl aldehyde + NADH + H+ (R05234, EC 1.1.1.1). Catalysed by S-(hydroxymethyl)glutathione dehydrogenase / alcohol dehydrogenase: Psefu_3407; alcohol dehydrogenase, propanol-preferring: Psefu_4382.
* cis-3-Chloroallyl aldehyde <=> cis-3-Chloroacrylic acid. cis-3-Chloroallyl aldehyde + H2O <=> cis-3-Chloroacrylic acid + 2 H+ (R05238, EC 1.2.1.3). Catalysed by aldehyde dehydrogenase (NAD+): Psefu_2044, Psefu_2050.
* Benzoylacetyl-CoA <=> Benzoyl-CoA. Benzoylacetyl-CoA + CoA <=> Benzoyl-CoA + Acetyl-CoA (R05506, EC 2.3.1.16). Catalysed by acetyl-CoA acyltransferase: Psefu_2917.
* 3-(3-Hydroxyphenyl)propanoic acid <=> 3-(2,3-Dihydroxyphenyl)propanoate. 3-(3-Hydroxyphenyl)propanoic acid + Oxygen + NADH + H+ <=> 3-(2,3-Dihydroxyphenyl)propanoate + H2O + NAD+ (R06786, EC 1.14.13.127). Catalysed by 3-(3-hydroxy-phenyl)propionate hydroxylase: Psefu_2046.
* 4-Chlorocatechol <=> 3-Chloro-cis,cis-muconate. 4-Chlorocatechol + Oxygen <=> 3-Chloro-cis,cis-muconate (R04258, EC 1.13.11.1). Catalysed by catechol 1,2-dioxygenase: Psefu_2033.
* cis-2-Chloro-4-carboxymethylenebut-2-en-1,4-olide <=> 2-Chloromaleylacetate. cis-2-Chloro-4-carboxymethylenebut-2-en-1,4-olide + H2O <=> 2-Chloromaleylacetate (R05511, EC 3.1.1.45). Catalysed by carboxymethylenebutenolidase: Psefu_0745.
* trans-4-Carboxymethylenebut-2-en-4-olide <=> 2-Maleylacetate. trans-4-Carboxymethylenebut-2-en-4-olide + H2O <=> 2-Maleylacetate (R06838, EC 3.1.1.45). Catalysed by carboxymethylenebutenolidase: Psefu_0745.
* Urea-1-carboxylate <=> CO2. Urea-1-carboxylate + H2O <=> 2 CO2 + 2 Ammonia (R00005, EC 3.5.1.54). Catalysed by allophanate hydrolase: Psefu_4072.
* Ferulate <=> Feruloyl-CoA. Ferulate + CoA + ATP <=> Feruloyl-CoA + Products of ATP breakdown (R05744, EC 6.2.1.34). Catalysed by trans-feruloyl-CoA synthase: Psefu_4043.
* 2,5-Dichloro-carboxymethylenebut-2-en-4-olide <=> 2,5-Dichloro-4-oxohex-2-enedioate. 2,5-Dichloro-carboxymethylenebut-2-en-4-olide + H2O <=> 2,5-Dichloro-4-oxohex-2-enedioate (R06835, EC 3.1.1.45). Catalysed by carboxymethylenebutenolidase: Psefu_0745.
* 1-Hydroxymethylnaphthalene <=> 1-Naphthaldehyde. 1-Hydroxymethylnaphthalene + NAD+ <=> 1-Naphthaldehyde + NADH + H+ (R06917, EC 1.1.1.1). Catalysed by S-(hydroxymethyl)glutathione dehydrogenase / alcohol dehydrogenase: Psefu_3407; alcohol dehydrogenase, propanol-preferring: Psefu_4382.
* (2-Naphthyl)methanol <=> 2-Naphthaldehyde. (2-Naphthyl)methanol + NAD+ <=> 2-Naphthaldehyde + NADH + H+ (R06927, EC 1.1.1.1). Catalysed by S-(hydroxymethyl)glutathione dehydrogenase / alcohol dehydrogenase: Psefu_3407; alcohol dehydrogenase, propanol-preferring: Psefu_4382.
* 2-Phenylacetamide <=> Phenylacetic acid. 2-Phenylacetamide + H2O <=> Phenylacetic acid + Ammonia (R02540, EC 3.5.1.4). Catalysed by amidase: Psefu_0800, Psefu_1213, Psefu_2979, Psefu_3748.
* Benzamide <=> Benzoate. Benzamide + H2O <=> Benzoate + Ammonia (R05590, EC 3.5.1.4). Catalysed by amidase: Psefu_0800, Psefu_1213, Psefu_2979, Psefu_3748.
* 2-Fluorobenzoate <=> 2-Fluorocyclohexadiene-cis,cis-1,2-diol-1-carboxylate. 2-Fluorobenzoate + NADH + H+ + Oxygen <=> 2-Fluorocyclohexadiene-cis,cis-1,2-diol-1-carboxylate + NAD+ (R08100, EC 1.14.12.10). Catalysed by benzoate/toluate 1,2-dioxygenase subunit alpha: Psefu_2023; benzoate/toluate 1,2-dioxygenase subunit beta: Psefu_2024; benzoate/toluate 1,2-dioxygenase reductase component: Psefu_2025.
* 2-Fluorobenzoate <=> 6-Fluorocyclohexadiene-cis,cis-1,2-diol-1-carboxylate. 2-Fluorobenzoate + NADH + H+ + Oxygen <=> 6-Fluorocyclohexadiene-cis,cis-1,2-diol-1-carboxylate + NAD+ (R08101, EC 1.14.12.10). Catalysed by benzoate/toluate 1,2-dioxygenase subunit alpha: Psefu_2023; benzoate/toluate 1,2-dioxygenase subunit beta: Psefu_2024; benzoate/toluate 1,2-dioxygenase reductase component: Psefu_2025.
* 3-Fluorocatechol <=> 2-Fluoro-cis,cis-muconate. 3-Fluorocatechol + Oxygen <=> 2-Fluoro-cis,cis-muconate (R08114, EC 1.13.11.1). Catalysed by catechol 1,2-dioxygenase: Psefu_2033.
* 5-Fluoromuconolactone <=> 2-Maleylacetate. 5-Fluoromuconolactone + H2O <=> 2-Maleylacetate + Hydrofluoric acid (R08120, EC 3.1.1.45). Catalysed by carboxymethylenebutenolidase: Psefu_0745.
* 4-Fluorocatechol <=> 3-Fluoro-cis,cis-muconate. 4-Fluorocatechol + Oxygen <=> 3-Fluoro-cis,cis-muconate (R08115, EC 1.13.11.1). Catalysed by catechol 1,2-dioxygenase: Psefu_2033.
* 3-Fluoro-cis,cis-muconate <=> 4-Fluoromuconolactone (R08116, EC 5.5.1.1). Catalysed by muconate cycloisomerase: Psefu_2031.
* 4-Fluoromuconolactone <=> 2-Maleylacetate. 4-Fluoromuconolactone + H2O <=> 2-Maleylacetate + Hydrofluoric acid (R08121, EC 3.1.1.45). Catalysed by carboxymethylenebutenolidase: Psefu_0745.
* 3-Fluorobenzoate <=> 3-Fluorocyclohexadiene-cis,cis-1,2-diol-1-carboxylate. 3-Fluorobenzoate + NADH + Oxygen + H+ <=> 3-Fluorocyclohexadiene-cis,cis-1,2-diol-1-carboxylate + NAD+ (R08108, EC 1.14.12.10). Catalysed by benzoate/toluate 1,2-dioxygenase subunit alpha: Psefu_2023; benzoate/toluate 1,2-dioxygenase subunit beta: Psefu_2024; benzoate/toluate 1,2-dioxygenase reductase component: Psefu_2025.
* 3-Fluorocyclohexadiene-cis,cis-1,2-diol-1-carboxylate <=> 3-Fluorocatechol. 3-Fluorocyclohexadiene-cis,cis-1,2-diol-1-carboxylate + NAD+ <=> 3-Fluorocatechol + NADH + CO2 + H+ (R08111, EC 1.3.1.25). Catalysed by dihydroxycyclohexadiene carboxylate dehydrogenase: Psefu_2026.
* 3-Fluorobenzoate <=> 5-Fluorocyclohexadiene-cis,cis-1,2-diol-1-carboxylate. 3-Fluorobenzoate + NADH + H+ + Oxygen <=> 5-Fluorocyclohexadiene-cis,cis-1,2-diol-1-carboxylate + NAD+ (R08109, EC 1.14.12.10). Catalysed by benzoate/toluate 1,2-dioxygenase subunit alpha: Psefu_2023; benzoate/toluate 1,2-dioxygenase subunit beta: Psefu_2024; benzoate/toluate 1,2-dioxygenase reductase component: Psefu_2025.
* 5-Fluorocyclohexadiene-cis,cis-1,2-diol-1-carboxylate <=> 4-Fluorocatechol. 5-Fluorocyclohexadiene-cis,cis-1,2-diol-1-carboxylate + NAD+ <=> 4-Fluorocatechol + NADH + CO2 + H+ (R08112, EC 1.3.1.25). Catalysed by dihydroxycyclohexadiene carboxylate dehydrogenase: Psefu_2026.
* 4-Fluorobenzoate <=> 4-Fluorocyclohexadiene-cis,cis-1,2-diol-1-carboxylate. 4-Fluorobenzoate + NADH + H+ + Oxygen <=> 4-Fluorocyclohexadiene-cis,cis-1,2-diol-1-carboxylate + NAD+ (R08110, EC 1.14.12.10). Catalysed by benzoate/toluate 1,2-dioxygenase subunit alpha: Psefu_2023; benzoate/toluate 1,2-dioxygenase subunit beta: Psefu_2024; benzoate/toluate 1,2-dioxygenase reductase component: Psefu_2025.
* 4-Fluorocyclohexadiene-cis,cis-1,2-diol-1-carboxylate <=> 4-Fluorocatechol. 4-Fluorocyclohexadiene-cis,cis-1,2-diol-1-carboxylate + NAD+ <=> 4-Fluorocatechol + NADH + CO2 + H+ (R08113, EC 1.3.1.25). Catalysed by dihydroxycyclohexadiene carboxylate dehydrogenase: Psefu_2026.
* 2-Dehydro-3-deoxy-L-fuconate <=> 2,4-Diketo-3-deoxy-L-fuconate. 2-Dehydro-3-deoxy-L-fuconate + NAD+ <=> 2,4-Diketo-3-deoxy-L-fuconate + NADH + H+ (R10690, EC 1.1.1.434). Catalysed by 2-dehydro-3-deoxy-L-fuconate 4-dehydrogenase: Psefu_3764.
* Tetrachlorocatechol <=> Tetrachloro-cis,cis-muconate. Tetrachlorocatechol + Oxygen <=> Tetrachloro-cis,cis-muconate (R09134, EC 1.13.11.1). Catalysed by catechol 1,2-dioxygenase: Psefu_2033.
* 2,3,5-Trichlorodienelactone <=> 2,3,5-Trichloromaleylacetate. 2,3,5-Trichlorodienelactone + H2O <=> 2,3,5-Trichloromaleylacetate (R09136, EC 3.1.1.45). Catalysed by carboxymethylenebutenolidase: Psefu_0745.
* 3-Chloro-2-methyldienelactone <=> 3-Chloro-2-methylmaleylacetate. 3-Chloro-2-methyldienelactone + H2O <=> 3-Chloro-2-methylmaleylacetate (R09220, EC 3.1.1.45). Catalysed by carboxymethylenebutenolidase: Psefu_0745.
* 2-Chloro-5-methyl-cis-dienelactone <=> 2-Chloro-5-methylmaleylacetate. 2-Chloro-5-methyl-cis-dienelactone + H2O <=> 2-Chloro-5-methylmaleylacetate (R09222, EC 3.1.1.45). Catalysed by carboxymethylenebutenolidase: Psefu_0745.
* Methanesulfonic acid <=> Sulfite. Methanesulfonic acid + Reduced FMN + Oxygen <=> FMN + Sulfite + H2O + Formaldehyde (R10206, EC 1.14.14.34, 1.14.14.5). Catalysed by FMN reductase: Psefu_4130; alkanesulfonate monooxygenase: Psefu_4128.
* 3,24-Dioxocholest-4-en-26-oyl-CoA <=> 3-Oxochol-4-en-24-oyl-CoA. 3,24-Dioxocholest-4-en-26-oyl-CoA + CoA <=> 3-Oxochol-4-en-24-oyl-CoA + Propanoyl-CoA (R13467, EC 2.3.1.16). Catalysed by acetyl-CoA acyltransferase: Psefu_2917.
* 3,22-Dioxochol-4-en-24-oyl-CoA <=> 3-Oxopregnene-20-carboxyl-CoA. 3,22-Dioxochol-4-en-24-oyl-CoA + CoA <=> 3-Oxopregnene-20-carboxyl-CoA + Acetyl-CoA (R13471, EC 2.3.1.16). Catalysed by acetyl-CoA acyltransferase: Psefu_2917.
* 3-[(3aS,4S,5R,7aS)-5-Hydroxy-7a-methyl-1-oxooctahydro-1H-inden-4-yl]-3-oxopropanoyl-CoA <=> (3aS,4S,5R,7aS)-5-Hydroxy-7a-methyl-1-oxooctahydro-1H-indene-4-carboxyl-CoA + Acetyl-CoA. 3-[(3aS,4S,5R,7aS)-5-Hydroxy-7a-methyl-1-oxooctahydro-1H-inden-4-yl]-3-oxopropanoyl-CoA + CoA <=> (3aS,4S,5R,7aS)-5-Hydroxy-7a-methyl-1-oxooctahydro-1H-indene-4-carboxyl-CoA + Acetyl-CoA (R13479, EC 2.3.1.16). Catalysed by acetyl-CoA acyltransferase: Psefu_2917.
* 9-Carboxy-6-methyl-3,7-dioxononanoyl-CoA <=> 7-Carboxy-4-methyl-5-oxoheptanoyl-CoA. 9-Carboxy-6-methyl-3,7-dioxononanoyl-CoA + CoA <=> 7-Carboxy-4-methyl-5-oxoheptanoyl-CoA + Acetyl-CoA (R13483, EC 2.3.1.16). Catalysed by acetyl-CoA acyltransferase: Psefu_2917.
* Guanidine <=> Carboxyguanidine. ATP + Guanidine + HCO3- <=> ADP + Orthophosphate + Carboxyguanidine (R13626, EC 6.3.4.26). Catalysed by urea/guanidine carboxylase: Psefu_3274, Psefu_4073.
* Carboxyguanidine <=> Urea-1-carboxylate. Carboxyguanidine + H2O <=> Urea-1-carboxylate + Ammonia (R13628, EC 3.5.1.140). Catalysed by carboxyguanidine deiminase: Psefu_3271; carboxyguanidine deiminase: Psefu_3272.

Other genes on the map:
* Psefu_3298: ferredoxin, 2Fe-2S type, ISC system [K04755]
* Psefu_4045: Enoyl-CoA hydratase/isomerase [K18383; EC 4.1.2.61]

Modules complete in this genome:
* Pentose phosphate pathway, non-oxidative phase, fructose-6P => ribose-5P (M00007)
* Entner-Doudoroff pathway, glucose-6P => glyceraldehyde-3P + pyruvate (M00008)
* Assimilatory sulfate reduction, sulfate => H2S (M00176)
* Dissimilatory nitrate reduction, nitrate => ammonia (M00530)
* Benzoate degradation, benzoate => catechol / methylbenzoate => methylcatechol (M00551)
* Catechol ortho-cleavage, catechol => 3-oxoadipate (M00568)
* Phosphate acetyltransferase-acetate kinase pathway, acetyl-CoA => acetate (M00579)
* Ectoine degradation, ectoine => aspartate (M00919)
* Methylcitrate cycle (M00982)
